Organism: Saccharomyces cerevisiae S288C
Source: YMDB

## Reactions of these enzymes among the pathway's metabolites
1. PA(10:0/14:1(9Z)) + Hydrogen Ion + Cytidine triphosphate => Pyrophosphate + CDP-DG(10:0/14:1(9Z)); enzyme: Phosphatidate cytidylyltransferase (CDS1), Phosphatidate cytidylyltransferase, mitochondrial (TAM41)
2. CDP-DG(10:0/14:1(9Z)) + Glycerol 3-phosphate => PGP(16:0/16:0) + Hydrogen Ion + Cytidine monophosphate; enzyme: CDP-diacylglycerol--glycerol-3-phosphate 3-phosphatidyltransferase (PGS1)
3. PGP(16:0/16:0) + water => phosphate + PG(16:0/16:0); enzyme: Phosphatidylglycerophosphatase GEP4, mitochondrial (GEP4)
4. PG(16:0/16:0) + CDP-DG(22:1(9Z)/24:1(9Z)) => Cytidine monophosphate + Hydrogen Ion + CL(10:0/14:1(9Z)/22:1(9Z)/24:1(9Z)); enzyme: Cardiolipin synthase (CRD1)
5. CL(10:0/14:1(9Z)/22:1(9Z)/24:1(9Z)) => 1-MLCL(0:0/16:0/16:0/16:0); enzyme: Cld1p (N1P9W4)
6. 2-MLCL(16:0/16:0/16:0/0:0) => CL(10:0/14:1(9Z)/22:1(9Z)/24:1(9Z)); enzyme: Taz1p (N1NWI7)

## Proteins
Probable 1-acyl-sn-glycerol-3-phosphate acyltransferase (SLC1, YDL052C, P33333); Glycerol-3-phosphate O-acyltransferase 1 (GPT1, YBL011W, P32784); Glycerol-3-phosphate O-acyltransferase 2 (GPT2, YKR067W, P36148); Lysophospholipid acyltransferase (ALE1, YOR175C, Q08548); CDP-diacylglycerol--glycerol-3-phosphate 3-phosphatidyltransferase (PGS1, YCL004W, P25578); Phosphatidate cytidylyltransferase (CDS1, YBR029C, P38221); Cardiolipin synthase (CRD1, YDL142C, Q07560); Lipase 5 (TGL5, YOR081C, Q12043); Lipase 4 (TGL4, YKR089C, P36165); Phosphatidylglycerophosphatase GEP4, mitochondrial (GEP4, YHR100C, P38812); Taz1p (N1NWI7); Cld1p (N1P9W4); Mitochondrial distribution and morphology protein 35 (MDM35, YKL053C-A, O60200); Mitochondrial distribution and morphology protein 10 (MDM10, YAL010C, P18409); Maintenance of mitochondrial morphology protein 1 (MMM1, YLL006W, P41800); Mitochondrial distribution and morphology protein 34 (MDM34, YGL219C, P53083); Phosphatidate cytidylyltransferase, mitochondrial (TAM41, YGR046W, P53230); Protein UPS1, mitochondrial (UPS1, YLR193C, Q05776); Lysophosphatidic acid:oleoyl-CoA acyltransferase 1 (LOA1, YPR139C, Q06508); Mitochondrial distribution and morphology protein 12 (MDM12, YOL009C, Q92328)

## Metabolites
Coenzyme A; Glycerol 3-phosphate; Pyrophosphate; LPA(16:0/0:0); Cytidine triphosphate; Palmityl-CoA; Dihydroxyacetone phosphate; Cytidine monophosphate; NADPH; NADP; hexadec-2-enoyl-CoA; palmitoyl-CoA; hydron; water; phosphate; PA(16:0/16:1(9Z)); CL(10:0/14:1(9Z)/22:1(9Z)/24:1(9Z)); 1-MLCL(0:0/16:0/16:0/16:0); 2-MLCL(16:0/16:0/16:0/0:0); CDP-DG(10:0/14:1(9Z)); CDP-DG(22:1(9Z)/24:1(9Z)); PA(10:0/14:1(9Z)); PGP(16:0/16:0); PG(16:0/16:0); Glycerone phosphate

Pathway: Cardiolipin Biosynthesis CL(10:0/14:1(9Z)/22:1(9Z)/24:1(9Z)) (PW004732)